One subsystem of output_orthofinder_from_sf301 (PaulineGHG/aucomana), a genome-scale metabolic model of an organism or community that the file does not name: 3 reactions and 4 genes.

- (R)-methylmalonyl-CoA <=> succinyl-CoA in the cytosol. methylmalonyl-CoA mutase (MCM), encoded by ECIAI1_3037.
- a [biotin carboxyl-carrier-protein dimer]-N6-biotinyl-L-lysine + hydrogencarbonate + ATP => phosphate + a [carboxyl-carrier protein dimer]-N6-carboxybiotinyl-L-lysine + ADP + H+ in the cytosol. acetyl CoA carboxylase, biotin carboxylase subunit, encoded by ECIAI1_3399.
- acetyl-CoA + a [carboxyl-carrier protein dimer]-N6-carboxybiotinyl-L-lysine => malonyl-CoA + a [biotin carboxyl-carrier-protein dimer]-N6-biotinyl-L-lysine in the cytosol. acetyl CoA carboxylase, carboxytransferase component, beta subunit, encoded by (ECIAI1_0185) or (ECIAI1_2393).

Subsystem: 3-hydroxypropanoate/4-hydroxybutanate cycle